One subsystem of AGORA2 Dorea nov ERR2230118, a genome-scale metabolic model of Dorea nov ERR2230118, version 2.01: 11 reactions and 11 genes.

- ATP + 5-Phospho-alpha-D-ribose 1-diphosphate => Diphosphate + 1-(5-Phosphoribosyl)-ATP in the cytosol. ATP phosphoribosyltransferase (EC 2.4.2.17), encoded by ERR2230118.contigs.RAST.CDS.1629 or (ERR2230118.contigs.RAST.CDS.1630 and unknown gene). MetaNetX MNXR68424.
- H2O + 1-(5-Phosphoribosyl)-ATP => H+ + Diphosphate + 1-(5-Phosphoribosyl)-AMP in the cytosol. phosphoribosyl-ATP pyrophosphatase (EC 3.6.1.31), encoded by ERR2230118.contigs.RAST.CDS.1626 and ERR2230118.contigs.RAST.CDS.1626. MetaNetX MNXR4426.
- H2O + 1-(5-Phosphoribosyl)-AMP => 1-(5-Phosphoribosyl)-5-[(5-phosphoribosylamino)methylideneamino]imidazole-4-carboxamide in the cytosol. phosphoribosyl-AMP cyclohydrolase (EC 3.5.4.19), encoded by ERR2230118.contigs.RAST.CDS.1626 and ERR2230118.contigs.RAST.CDS.1626. MetaNetX MNXR4424.
- 1-(5-Phosphoribosyl)-5-[(5-phosphoribosylamino)methylideneamino]imidazole-4-carboxamide <=> 5-[(5-phospho-1-deoxyribulos-1-ylamino)methylideneamino]-1-(5-phosphoribosyl)imidazole-4-carboxamide in the cytosol. 1-(5-phosphoribosyl)-5-[(5-phosphoribosylamino)methylideneamino)imidazole-4-carboxamide isomerase (EC 5.3.1.16), encoded by ERR2230118.contigs.RAST.CDS.1626 or ERR2230118.contigs.RAST.CDS.2612. MetaNetX MNXR4439.
- L-glutamine + 5-[(5-phospho-1-deoxyribulos-1-ylamino)methylideneamino]-1-(5-phosphoribosyl)imidazole-4-carboxamide => 5-Amino-1-(5-Phospho-D-ribosyl)imidazole-4-carboxamide + D-erythro-1-(Imidazol-4-yl)glycerol 3-phosphate + L-glutamate + H+ in the cytosol. Imidazole-glycerol-3-phosphate synthase (EC 2.4.2.-), encoded by ERR2230118.contigs.RAST.CDS.2778 and ERR2230118.contigs.RAST.CDS.2777. MetaNetX MNXR31741.
- D-erythro-1-(Imidazol-4-yl)glycerol 3-phosphate => H2O + 3-(Imidazol-4-yl)-2-oxopropyl phosphate in the cytosol. imidazoleglycerol-phosphate dehydratase (EC 4.2.1.19), encoded by ERR2230118.contigs.RAST.CDS.1627. MetaNetX MNXR3090.
- 2-Oxoglutarate + L-Histidinol phosphate <=> L-glutamate + 3-(Imidazol-4-yl)-2-oxopropyl phosphate in the cytosol. Histidinol-phosphate aminotransferase (EC 2.6.1.9), encoded by ERR2230118.contigs.RAST.CDS.1956 and unknown gene. MetaNetX MNXR31722.
- H2O + L-Histidinol phosphate => L-Histidinol + phosphate in the cytosol. histidinol-phosphatase (EC 3.1.3.15), encoded by ERR2230118.contigs.RAST.CDS.1707. MetaNetX MNXR2969.
- L-Histidinol + NAD+ <=> H+ + L-Histidinal + NADH in the cytosol. L-histidinol:NAD+ oxidoreductase, encoded by ERR2230118.contigs.RAST.CDS.1628. MetaNetX MNXR58251.
- H2O + L-Histidinal + NAD+ => 2 H+ + L-histidine + NADH in the cytosol. L-histidinal:NAD+ oxidoreductase, encoded by ERR2230118.contigs.RAST.CDS.1628. MetaNetX MNXR59227.
- H2O + imidazole-4-acetaldehyde + NAD+ => 2 H+ + imidazol-4-ylacetate + NADH in the cytosol. Imidazole Acetaldeyde Dehydrogenase (EC 1.2.1.3), encoded by ERR2230118.contigs.RAST.CDS.768. Rhea 31062; KEGG R04065; MetaNetX MNXR95745.

Genes: ERR2230118.contigs.RAST.CDS.1629, ERR2230118.contigs.RAST.CDS.1630, ERR2230118.contigs.RAST.CDS.1628, ERR2230118.contigs.RAST.CDS.1707, ERR2230118.contigs.RAST.CDS.1956, ERR2230118.contigs.RAST.CDS.2778, ERR2230118.contigs.RAST.CDS.2777, ERR2230118.contigs.RAST.CDS.1627, ERR2230118.contigs.RAST.CDS.768, ERR2230118.contigs.RAST.CDS.1626, ERR2230118.contigs.RAST.CDS.2612

Subsystem: Histidine metabolism